Path2Models BMID000000142643: Reactions with no subsystem
Organism: Nostoc sp. (strain ATCC 29411 / PCC 7524)
18 reactions and 32 genes.

- AH2 + fumarate(2-) ⇌ succinate(2-) + an oxidized electron acceptor in the intracellular. succinate:acceptor oxidoreductase (EC 1.3.99.1), encoded by Nos7524_3664 or Nos7524_5526. KEGG R00412.
- H(+) + thioredoxin + trioxidosulfanidosulfate(1-) + O-acetyl-L-serine zwitterion ⇌ thioredoxin disulfide + acetate + L-cysteine zwitterion + HSO(3)(-) in the intracellular. O3-acetyl-L-serine:thiosulfate 2-amino-2-carboxyethyltransferase (reducing, L-cysteine-forming) (EC 2.5.1.47, 2.5.1.49, 4.2.99.8), encoded by Nos7524_0034 or Nos7524_0457 or Nos7524_4661. KEGG R04859.
- citrate ⇌ acetate + oxaloacetate in the intracellular. citrate oxaloacetate-lyase (forming acetate from the pro-S carboxymethyl group of citrate) (EC 4.1.3.6), encoded by Nos7524_3721. KEGG R00362.
- pyruvate + 2-Hydroxyethyl-ThPP ⇌ H(+) + 2-acetyllactate + Thiamine diphosphate in the intracellular. 2-Acetolactate pyruvate-lyase (carboxylating) (EC 2.2.1.6), encoded by Nos7524_2749 or Nos7524_3135 or Nos7524_4439. KEGG R03050, R04672.
- coenzyme M + Coenzyme B ⇌ CoM-S-S-CoB(4-) in the intracellular. Coenzyme B:coenzyme M:methanophenazine oxidoreductase (EC 1.8.98.1), encoded by Nos7524_5026 or Nos7524_5056 or Nos7524_5059 or Nos7524_5055 or Nos7524_5058 or Nos7524_5057. KEGG R09092.
- isocitrate(3-) ⇌ citrate in the intracellular. citrate hydroxymutase (EC 4.2.1.3), encoded by Nos7524_4814. KEGG R01324.
- H(+) + 2 Farnesyl diphosphate + NADPH ⇌ 2 diphosphate(3-) + squalene + NADP(+) in the intracellular. squalene synthase (EC 2.5.1.21), encoded by Nos7524_0570. KEGG R06223.
- 2 H(+) + 2-oxoglutarate + Enzyme N6-(lipoyl)lysine ⇌ CO(2) + [Dihydrolipoyllysine-residue succinyltransferase] S-succinyldihydrolipoyllysine in the intracellular. 2-oxoglutarate:[dihydrolipoyllysine-residue succinyltransferase]-lipoyllysine 2-oxidoreductase (decarboxylating, acceptor-succinylating) (EC 1.2.4.2), encoded by Nos7524_3529. KEGG R01700.
- CoA + pyruvate + NAD(+) ⇌ NADH(2-) + CO(2) + acetyl-CoA(4-) in the intracellular. pyruvate:NAD+ 2-oxidoreductase (CoA-acetylating) (EC 1.2.1.-, 1.2.1.51, 1.2.4.1, 1.8.1.4, 2.3.1.12), encoded by Nos7524_0560 or Nos7524_1411 or Nos7524_2564 or Nos7524_3132 or Nos7524_3529. KEGG R00209.
- acetyl-CoA(4-) + Carboxybiotin-carboxyl-carrier protein ⇌ malonyl-CoA(5-) + Holo-[carboxylase] in the intracellular. Acetyl-CoA:carbon-dioxide ligase (ADP-forming) (EC 6.4.1.2), encoded by Nos7524_0646 or Nos7524_3657 or Nos7524_4306 or Nos7524_5278. KEGG R04386.
- ATP + bicarbonate + Holo-[carboxylase] ⇌ Carboxybiotin-carboxyl-carrier protein + ADP + phosphate in the intracellular. biotin-carboxyl-carrier-protein:carbon-dioxide ligase (ADP-forming) (EC 6.3.4.14), encoded by Nos7524_3657 or Nos7524_0646 or Nos7524_4306 or Nos7524_5278. KEGG R04385.
- CoA + 2-oxoglutarate + NAD(+) ⇌ NADH(2-) + CO(2) + succinyl-CoA(5-) in the intracellular. 2-Oxoglutarate dehydrogenase complex (EC 1.2.1.52, 1.2.4.2, 1.8.1.4, 2.3.1.61), encoded by Nos7524_3529. KEGG R08549.
- NAD(+) + (2R,3S)-3-isopropylmalate(2-) ⇌ NADH(2-) + CO(2) + 4-methyl-2-oxopentanoate in the intracellular. RXN-13158.c (EC 1.1.1.85), encoded by Nos7524_0643. KEGG R10052.
- 3 H(+) + 2 NADH(2-) + L-histidine zwitterion ⇌ L-histidinol(1+) + H2O + 2 NAD(+) in the intracellular. L-Histidinol:NAD+ oxidoreductase (EC 1.1.1.23), encoded by Nos7524_2652 or Nos7524_2831. KEGG R01158.
- (2S)-2-isopropylmalate(2-) ⇌ (2R,3S)-3-isopropylmalate(2-) in the intracellular. 3-isopropylmalate dehydratase (EC 4.2.1.33), encoded by Nos7524_2001 or Nos7524_2000. KEGG R10170.
- glycine + L-tyrosine zwitterion + L-aspartate(1-) + L-lysinium(1+) + L-threonine zwitterion + L-isoleucine zwitterion + L-leucine zwitterion + L-valine zwitterion + L-argininium(1+) + L-asparagine zwitterion + glutamate(1-) + L-glutamine zwitterion + L-proline + L-histidine zwitterion + L-alanine zwitterion + L-serine + L-cysteine zwitterion + L-methionine zwitterion + L-phenylalanine + L-tryptophan zwitterion + AMP + GMP(3-) + CMP + UMP(2-) + dAMP + dGMP(2-) + dCMP(2-) + dTMP + glycogen + ATP → ADP + phosphate + biomass in the biomass. BIOMASS_REACTION, no gene assigned.
- 2-iminoacetate + C15815 + L-tyrosine zwitterion ⇌ 4-methyl-5-(2-phosphonatooxyethyl)thiazole(2-) in the intracellular. R07465, encoded by Nos7524_4389. KEGG R07465.
- 4-methyl-5-(2-phosphonatooxyethyl)thiazole(2-) ⇌ C15815 + 1-deoxy-D-xylulose 5-phosphate(2-) + L-tyrosine zwitterion in the intracellular. R07464, encoded by Nos7524_4389. KEGG R07464.

Genes: Nos7524_3664, Nos7524_5526, Nos7524_3657, Nos7524_0646, Nos7524_4306, Nos7524_5278, Nos7524_0034, Nos7524_0457, Nos7524_4661, Nos7524_2749, Nos7524_3135, Nos7524_4439, Nos7524_5026, Nos7524_5056, Nos7524_5059, Nos7524_5055, Nos7524_5058, Nos7524_5057, Nos7524_4389, Nos7524_4814, Nos7524_0570, Nos7524_0560, Nos7524_1411, Nos7524_2564, Nos7524_3132, Nos7524_3529, Nos7524_3721, Nos7524_0643, Nos7524_2001, Nos7524_2000, Nos7524_2652, Nos7524_2831